Path2Models BMID000000142257: Chloroalkane and chloroalkene degradation
Organism: Alteromonas macleodii AltDE1
8 reactions and 4 genes.
The model assigns no subsystems; reactions are grouped by the KEGG pathway of their KEGG reaction, so a group may be only a fragment of its pathway. Arrows are two-way because the pipeline did not curate directions.

- H2O + (E)-1,3-dichloropropene <-> H(+) + Cl(-) + 3-chloroprop-2-en-1-ol in the intracellular. trans-1,3-Dichloropropene chlorohydrolase (EC 3.8.1.5), encoded by amad1_09175.
- H(+) + NADH(2-) + trans-3-Chloroallyl aldehyde <-> 3-chloroprop-2-en-1-ol + NAD(+) in the intracellular. trans-3-Chloro-2-propene-1-ol:NAD+ oxidoreductase (EC 1.1.1.1), encoded by amad1_15435.
- H(+) + NADH(2-) + cis-3-Chloroallyl aldehyde <-> cis-3-chloroprop-2-en-1-ol + NAD(+) in the intracellular. cis-3-chloro-2-propene-1-ol:NAD+ oxidoreductase (EC 1.1.1.1), encoded by amad1_15435.
- H2O + (Z)-1,3-dichloropropene <-> H(+) + Cl(-) + cis-3-chloroprop-2-en-1-ol in the intracellular. cis-1,3-Dichloropropene chlorohydrolase (EC 3.8.1.5), encoded by amad1_09175.
- H(+) + glycolate + Cl(-) <-> chloroacetate + H2O in the intracellular. Chloroacetic acid halidohydrolase (EC 3.8.1.10, 3.8.1.2, 3.8.1.3, 3.8.1.9), encoded by amad1_01870.
- H2O + 1,2-dichloroethane <-> H(+) + 2-chloroethanol + Cl(-) in the intracellular. 1,2-Dichloroethane halidohydrolase (EC 3.8.1.5), encoded by amad1_09175.
- 2 H(+) + chloroacetaldehyde + 2 ferrocytochrome c <-> 2 ferricytochrome c + 2-chloroethanol in the intracellular. 2-chloroethanol:cytochrome c oxidoreductase (EC 1.1.2.8), encoded by amad1_16415.
- 2 H(+) + 2 a reduced cytochrome cL + chloroacetaldehyde <-> 2-chloroethanol + 2 Cytochrome cL in the intracellular. 2-chloroethanol:cytochrome c oxidoreductase (EC 1.1.2.7), encoded by amad1_16415.

Genes: amad1_01870, amad1_09175, amad1_15435, amad1_16415